NceranaePA08_1199 (maureencarey/paradigm): Amino Acid Metabolism
Organism: an organism or community that the file does not name
4 reactions.
The model file names no subsystems; reactions are grouped by the subsystem or pathway that their identifiers have in BiGG, VMH, KEGG or MetaCyc, so a group may be only a fragment of its pathway.

reaction | equation | compartment | EC | gene rule | PMID
ASPTA4: Aspartate transaminase | 2-Oxoglutarate + L-Cysteine + H+ -> L-Glutamate + Mercaptopyruvate | cytosol | - | - | -
CITMS: Citramalate synthase | Acetyl-CoA + H2O + Pyruvate -> Citramalate + CoA + H+ | cytosol | - | - | -
CITCIa: Citramalate dehydratase | Citramalate -> Citraconate + H2O | cytosol | - | - | -
CITCIb: 3-methylmalate hydratase | Citraconate + H2O -> D-erythro-3-Methylmalate | cytosol | 4.2.1.35 | - | -